Parabacteroides distasonis ATCC 8503 (maitevs/proyecto_redes): Respiration
Organism: Parabacteroides distasonis ATCC 8503
3 reactions.
The model file names no subsystems; reactions are grouped by the subsystem or pathway that their identifiers have in BiGG, VMH, KEGG or MetaCyc, so a group may be only a fragment of its pathway.

1. ATP synthase (four protons for one ATP), periplasmatic
   ADP [cytosol] + 4 H+ [periplasm] + phosphate [cytosol] => ATP-energy [cytosol] + H2O [cytosol] + 3 H+ [cytosol]

2. Ammonia-forming cytochrome c nitrite reductase, periplasmic (Menaquinol), periplasmatic
   2 H+ [periplasm] + 3 Menaquinol 8 [cytosol] + Nitrite [periplasm] => 2 H2O [periplasm] + 3 Menaquinone 8 [cytosol] + Ammonium [periplasm]

3. Ammonia-forming cytochrome c nitrite reductase, periplasmic (Ubiquinol), periplasmatic
   2 H+ [periplasm] + Nitrite [periplasm] + 3 Ubiquinol-8 [cytosol] => 2 H2O [periplasm] + Ammonium [periplasm] + 3 Ubiquinone-8 [cytosol]